Starch and sucrose metabolism in Clostridium acetobutylicum ATCC 824
Subsystem of Clostridium acetobutylicum ATCC 824 (ModelSEED/ProjectNotebooks), a genome-scale metabolic model of Clostridium acetobutylicum ATCC 824. It holds 9 reactions and 11 genes.
The model file names no subsystems; reactions are grouped by the subsystem or pathway that their identifiers have in BiGG, VMH, KEGG or MetaCyc, so a group may be only a fragment of its pathway.

reaction | equation | compartment | EC | gene rule | PMID
rxn02760: Sucrose 6-phosphate fructohydrolase | H2O + 6-Phosphosucrose <=> D-glucose-6-phosphate + D-Fructose | cytosol | 3.2.1.26 | peg_594 | -
rxn00607: Maltose-6'-phosphate 6-phosphoglucohydrolase | maltose-6-phosphate + H2O <=> D-glucose-6-phosphate + D-Glucose | cytosol | 3.2.1.122 | peg_3545 or peg_701 | -
rxn01966: alpha,alpha-Trehalose:orthophosphate beta-D-glucosyltransferase | TRHL + Phosphate + H+ <=> D-Glucose + beta-D-Glucose 1-phosphate | cytosol | 2.4.1.64 | peg_2821 | -
rxn00022: alpha-D-Glucoside glucohydrolase | Maltose + H2O <=> 2 D-Glucose | cytosol | 3.2.1.20 | peg_2398 | -
rxn01132: Maltose:orthophosphate 1-beta-D-glucosyltransferase | Maltose + Phosphate + H+ <=> D-Glucose + beta-D-Glucose 1-phosphate | cytosol | 2.4.1.8 | peg_2821 | -
rxn00222: 1,4-beta-D-Glucan glucohydrolase | CELB + H2O <=> 2 D-Glucose | cytosol | 3.2.1.21, 3.2.1.74 | peg_10 or peg_1247 or peg_554 | -
rxn01967: beta-D-Glucose 1-phosphate 1,6-phosphomutase | beta-D-Glucose 1-phosphate <=> beta-D-Glucose 6-phosphate | cytosol | 5.4.2.6 | peg_2750 | -
rxn00695: ATP:alpha-D-glucose-1-phosphate adenyltransferase | ATP + Glucose-1-phosphate <=> ADPglucose + PPi | cytosol | 2.7.7.27 | peg_2384 and peg_2383 | -
rxn00020: beta-D-Glucoside glucohydrolase | CELB + H2O <=> 2 beta-D-Glucose | cytosol | 3.2.1.21 | peg_10 or peg_1247 or peg_554 | -